# RNA polymerase - Synechococcus sp. CBW1002
KEGG pathway synz03020
Organism: Synechococcus sp. CBW1002 (Prokaryotes > Bacteria > Cyanobacteriota > Synechococcus)
Derived from the reference map by orthology, which does not show that the pathway is active here.
Only part of this genome's gene assignments is listed here.
Class: Genetic Information Processing > Transcription

Genes
- rpoB (H8F24_01210): DNA-directed RNA polymerase subunit beta [K03043; EC 2.7.7.6]
